Organism: Halanaerobium hydrogeniformans
Category: Metabolite Pathway / Metabolic
Propagated by homology from SMP0653520

Description
The metabolism of 1-Acyl-sn-glycero-3-phosphoethanolamine compounds represents a tightly coordinated sequence of biosynthetic and degradative processes that connect lipid metabolism with central carbon pathways such as glycolysis. The pathway typically begins with the formation of glycerol 3-phosphate, generated through the NADPH-dependent reduction of dihydroxyacetone phosphate (DHAP) by glycerol-3-phosphate dehydrogenase, linking the lipid pathway to glycolytic intermediates. This glycerol 3-phosphate then serves as a foundational scaffold for phospholipid biosynthesis. In the first acylation step, glycerol-3-phosphate acyltransferase transfers an acyl group from a corresponding acyl-CoA (such as lauroyl-, myristoyl-, or palmitoyl-CoA) to the sn-1 position, producing a lysophosphatidic acid (LysoPA) species. A second acyl chain, typically unsaturated, is added at the sn-2 position by 1-acylglycerol-3-phosphate O-acyltransferase, forming a fully acylated phosphatidic acid (PA). This PA is then activated by CDP-diglyceride synthetase using cytidine triphosphate (CTP) to yield CDP-diacylglycerol (CDP-DG), a key intermediate in the biosynthesis of phospholipids. Through the action of phosphatidylserine synthase, L-serine is incorporated to form phosphatidylserine (PS), which is subsequently decarboxylated by phosphatidylserine decarboxylase to produce phosphatidylethanolamine (PE). This PE can then undergo N-acylation of its ethanolamine headgroup, catalyzed by phospholipase A1, which transfers an additional acyl group (often saturated) from an acyl-CoA to form 1-Acyl-sn-glycero-3-phosphoethanolamine (N-acyl-PE). At this point, the N-acyl-PE molecule may function as a membrane-associated signaling or structural lipid. However, it can also be routed back into central metabolism. Glycerophosphoryl diester phosphodiesterase hydrolyzes the compound to yield 1-acyl-sn-glycerol 3-phosphate, ethanolamine, and a proton. The liberated ethanolamine is further catabolized by ethanolamine ammonia-lyase, which converts it into acetaldehyde and ammonia. Acetaldehyde is then oxidized by acetaldehyde dehydrogenase in the presence of NAD⁺ and Coenzyme A to form acetyl-CoA, a core metabolic intermediate that feeds directly into the TCA cycle or glycolysis via the acetyl-CoA.

Pathway: 2-Acyl-sn-glycero-3-phosphoethanolamine (N-C18:0) metabolism (SMP0702790)